One subsystem of AGORA2 Helicobacter pylori R038b, a genome-scale metabolic model of Helicobacter pylori R038b, version 2.01: 24 reactions and 31 genes.
Reactions are grouped by the subsystem they have in other AGORA2 strains.

1. 1-Pyrroline-4-hydroxy-2-carboxylate aminohydrolase (decyclizing), EC 3.5.4.22
   1-Pyrroline-4-hydroxy-2-carboxylate + H2O + H+ <=> 2,5-Dioxopentanoate + Ammonium  (cytoplasm)
   Genes: OUM_RS0102560
   MetaNetX MNXR93752

2. 5-deoxyadenosine nuclosidase
   5-Deoxyadenosine + H2O => 5-deoxyribose + Adenine  (cytoplasm)

3. N-acetylornithine carbamoyltransferase, EC 2.1.3.9
   N(2)-acetyl-L-ornithine + Carbamoyl phosphate => N-Acetyl-L-citrulline + phosphate  (cytoplasm)
   Genes: OUM_RS04630 or WP_001239878.1
   MetaNetX MNXR8742

4. Adenosylmethionine Decarboxylase, EC 4.1.1.50
   S-Adenosyl-L-methionine + H+ => S-Adenosylmethioninamine + CO2  (cytoplasm)
   Rhea 15984; KEGG R00178; MetaNetX MNXR95455

5. amidase, EC 3.5.1.4
   4-Guanidinobutanamide + H2O => 4-Guanidinobutanoate + Ammonium  (cytoplasm)
   Genes: OUM_RS04330
   MetaNetX MNXR81677

6. L-Arginine:glycine amidinotransferase
   4-Aminobutanoate + L-arginine <=> 4-Guanidinobutanoate + Ornithine  (cytoplasm)
   Genes: WP_001155151.1 or OUM_RS10045

7. ornithine transaminase, EC 2.6.1.13
   2-Oxoglutarate + Ornithine => L-Glutamate 5-semialdehyde + L-glutamate  (cytoplasm)
   MetaNetX MNXR32050

8. amidase, EC 3.5.1.4
   H2O + 2-Phenylacetamide => Ammonium + phenylacetate  (cytoplasm)
   Genes: OUM_RS04330
   MetaNetX MNXR81678

9. amidase, EC 3.5.1.4
   Acetamide + H2O => Acetate + Ammonium  (cytoplasm)
   Genes: OUM_RS04330
   MetaNetX MNXR81680

10. amidase, EC 3.5.1.4
   Acrylamide + H2O => acrylate + Ammonium  (cytoplasm)
   Genes: OUM_RS04330
   MetaNetX MNXR81681

11. arginine decarboxylase, EC 4.1.1.19
   L-arginine + H+ => agmatinium(2+) + CO2  (cytoplasm)
   Genes: WP_001158600.1 or OUM_RS05640
   MetaNetX MNXR778

12. Agmantine deiminase, EC 3.5.3.12
   agmatinium(2+) + H2O => N-Carbamoylputrescine + Ammonium  (cytoplasm)
   Genes: OUM_RS03145
   MetaNetX MNXR81576

13. Creatinine iminohydrolase
   creatinine + H2O + H+ <=> N-Methylhydantoin + Ammonium  (cytoplasm)
   Genes: OUM_RS07060 or OUM_RS07070 or WP_000825072.1

14. L-Erythro-4-Hydroxyglutamate:2-Oxoglutarate Aminotransferase, EC 2.6.1.1
   2-Oxoglutarate + erythro-4-hydroxy-L-glutamate(1-) => 4-hydroxy-2-oxoglutarate(2-) + L-glutamate  (cytoplasm)
   Genes: OUM_RS06450 or WP_000967357.1
   MetaNetX MNXR33771

15. 2-dehydro-3-deoxy-phosphogluconate aldolase, EC 4.1.2.14
   4-hydroxy-2-oxoglutarate(2-) <=> glyoxylate + Pyruvate  (cytoplasm)
   Genes: (OUM_RS05285 and OUM_RS05285) or OUM_RS05285
   MetaNetX MNXR1487

16. gamma-glutamyl-gamma aminobutyric acid dehydrogenase, EC 1.2.1.-
   gamma-glutamyl-gamma-butyraldehyde + H2O + NADP+ <=> gamma-glutamyl-gamma aminobutyric acid + 2 H+ + NADPH  (cytoplasm)
   Genes: OUM_RS08565 or WP_000860799.1
   MetaNetX MNXR2598

17. Gamma-glutamyl-gamma aminobutyric acid dehydrogenase, NAD, EC 1.2.1.-
   gamma-glutamyl-gamma-butyraldehyde + H2O + NAD+ <=> gamma-glutamyl-gamma aminobutyric acid + 2 H+ + NADH  (cytoplasm)
   Genes: OUM_RS08565 or WP_000860799.1
   MetaNetX MNXR85589

18. Glutathionylspermidine synthetase, EC 6.3.1.8
   ATP + Reduced glutathione + Spermidine => ADP + Glutathionylspermidine + H+ + phosphate  (cytoplasm)
   Genes: WP_001197193.1
   MetaNetX MNXR2823

19. methylthioadenosine nucleosidase, EC 3.2.2.16
   5-Methylthioadenosine + H2O => 5-Methylthio-D-ribose + Adenine  (cytoplasm)
   MetaNetX MNXR3638

20. L-ProlineNADP+ 5-oxidoreductase, EC 1.5.1.2
   NADP+ + L-proline <=> 1-Pyrroline-5-carboxylate + 2 H+ + NADPH  (cytoplasm)
   Genes: WP_000404554.1 or OUM_RS08420
   MetaNetX MNXR7299

21. L-ProlineNAD+ 5-Oxidoreductase, EC 1.5.1.2, 1.5.99.8
   NAD+ + L-proline => 1-Pyrroline-5-carboxylate + 2 H+ + NADH  (cytoplasm)
   Genes: WP_000404554.1 or OUM_RS08420
   Rhea 14108; KEGG R01248; MetaNetX MNXR102303

22. Proline Dehydrogenase, EC 1.5.-.-, 1.5.99.8
   FAD + L-proline => 1-Pyrroline-5-carboxylate + FADH2 + H+  (cytoplasm)
   Genes: OUM_RS03165
   KEGG R10507; MetaNetX MNXR103187

23. Proline dehydrogenase (trans-4-Hydroxy-L-proline), EC 1.5.99.8
   trans-4-hydroxy-L-proline + FAD <=> L-1-Pyrroline-3-hydroxy-5-carboxylate + FADH2 + H+  (cytoplasm)
   Genes: OUM_RS03165
   MetaNetX MNXR85051

24. urease, EC 3.5.1.5
   H2O + 2 H+ + Urea => CO2 + 2 Ammonium  (cytoplasm)
   Genes: (OUM_RS03245 and OUM_RS03250 and OUM_RS03250) or ((OUM_RS03235 or WP_000583096.1) and (WP_000357422.1 or OUM_RS03230) and OUM_RS03220 and (WP_000238762.1 or OUM_RS03225)) or OUM_RS06855
   MetaNetX MNXR84402

Genes: OUM_RS0102560, OUM_RS04630, WP_001239878.1, OUM_RS03145, OUM_RS04330, WP_001155151.1, OUM_RS10045, WP_001158600.1, OUM_RS05640, OUM_RS07060, OUM_RS07070, WP_000825072.1, OUM_RS05285, OUM_RS06450, WP_000967357.1, OUM_RS08565, WP_000860799.1, WP_001197193.1, WP_000404554.1, OUM_RS08420, OUM_RS03165, OUM_RS03245, OUM_RS03250, OUM_RS03235, WP_000583096.1, WP_000357422.1, OUM_RS03230, OUM_RS03220, WP_000238762.1, OUM_RS03225, OUM_RS06855

Subsystem: Arginine and proline metabolism